One subsystem of Path2Models BMID000000140748, a genome-scale metabolic model of Burkholderia pseudomallei MSHR346: 4 reactions and 8 genes.
The model assigns no subsystems; reactions are grouped by the KEGG pathway of their KEGG reaction, so a group may be only a fragment of its pathway. Arrows are two-way because the pipeline did not curate directions.

1. dTDP-6-deoxy-L-talose:NADP+ 4-oxidoreductase, EC 1.1.1.133, 1.1.1.134
   H(+) + dTDP-4-dehydro-6-deoxy-L-mannose(2-) + NADPH <-> NADP(+) + dTDP-6-deoxy-beta-L-mannose  (intracellular)
   Genes: GBP346_A3281 or MetaCyc_GHVQ_3273_MONOMER
   KEGG R02776, R02777

2. dTDP-4-dehydro-6-deoxy-D-glucose 3,5-epimerase, EC 5.1.3.13
   dTDP-4-dehydro-6-deoxy-L-mannose(2-) <-> dTDP-4-dehydro-6-deoxy-alpha-D-glucose  (intracellular)
   Genes: GBP346_A3282 or MetaCyc_GHVQ_3274_MONOMER
   KEGG R06514

3. dTDPglucose 4,6-hydro-lyase, EC 4.2.1.46
   H2O + dTDP-4-dehydro-6-deoxy-alpha-D-glucose <-> dTDP-alpha-D-glucose  (intracellular)
   Genes: GBP346_A3284 or MetaCyc_GHVQ_3276_MONOMER
   KEGG R06513

4. dTTP:alpha-D-glucose-1-phosphate thymidylyltransferase, EC 2.7.7.24, 2.7.7.33
   H(+) + diphosphate(3-) + dTDP-alpha-D-glucose <-> H(+) + dTTP(3-) + alpha-D-glucose 1-phosphate(2-)  (intracellular)
   Genes: GBP346_A3283 or MetaCyc_GHVQ_3275_MONOMER
   KEGG R02328

Subsystem: Polyketide sugar unit biosynthesis